A KEGG organism pathway
Organism: Vibrio coralliilyticus OCN014 (Prokaryotes > Bacteria > other Gammaproteobacteria > Vibrio)
Derived from the reference map by orthology, which does not show that the pathway is active here.
Only part of this genome's gene assignments is listed here.

Reactions
- Cys-Gly => Glycine + L-Cysteine. Cys-Gly + H2O <=> L-Cysteine + Glycine (R00899, EC 3.4.11.1, 3.4.11.2). Catalysed by leucyl aminopeptidase: JV59_37295; aminopeptidase N: pepN (JV59_31680).
- R-S-Cysteinylglycine => S-Substituted L-cysteine + Glycine. R-S-Cysteinylglycine + H2O <=> S-Substituted L-cysteine + Glycine (R04951, EC 3.4.11.1, 3.4.11.2). Catalysed by leucyl aminopeptidase: JV59_37295; aminopeptidase N: pepN.
- NADP+ => NADPH. Isocitrate + NADP+ <=> 2-Oxoglutarate + CO2 + NADPH + H+ (R00267, EC 1.1.1.42). Catalysed by isocitrate dehydrogenase: JV59_28480.
- NADP+ => NADPH. 6-Phospho-D-gluconate + NADP+ <=> D-Ribulose 5-phosphate + CO2 + NADPH + H+ (R01528, EC 1.1.1.44). Catalysed by 6-phosphogluconate dehydrogenase: JV59_17130, JV59_20255.
- NADP+ => NADPH. beta-D-Glucose 6-phosphate + NADP+ <=> D-Glucono-1,5-lactone 6-phosphate + NADPH + H+ (R02736, EC 1.1.1.363, 1.1.1.49). Catalysed by glucose-6-phosphate 1-dehydrogenase: JV59_20245.

The pathway described above: Glutathione metabolism - Vibrio coralliilyticus OCN014
KEGG pathway vct00480
Class: Metabolism > Metabolism of other amino acids
